TRUNC_100 (petemeng/metagenomics-best-practices): PWY-8328
Organism: an organism or community that the file does not name
3 reactions and 1 gene.

reaction | equation | compartment | EC | gene rule | PMID
rxn00175_c0: Acetate:CoA ligase (AMP-forming) | ATP + CoA + Acetate → H+ + AMP + PPi + Acetyl-CoA | cytosol | 6.2.1.1 | TRUNC_100__k141_3299_3 | -
rxn00226_c0: ATP:acetate adenylyltransferase | ATP + Acetate → PPi + Acetyl adenylate | cytosol | 6.2.1.1 | TRUNC_100__k141_3299_3 | -
rxn00176_c0: acetyl adenylate:CoA acetyltransferase | CoA + Acetyl adenylate → H+ + AMP + Acetyl-CoA | cytosol | 6.2.1.1 | TRUNC_100__k141_3299_3 | -